One subsystem of iJN1463_naringenin_corrected (SBGlab/introduccion_a_FLYCOP), a genome-scale metabolic model of Pseudomonas putida KT2440: 146 reactions and 25 genes.
The model file names no subsystems; reactions are grouped by the subsystem or pathway that their identifiers have in BiGG, VMH, KEGG or MetaCyc, so a group may be only a fragment of its pathway.

reaction | equation | compartment | EC | gene rule | PMID
2 acyl acyl carrier protein glycerophospho glycerol acyltransferase  n C160 | 2-Acyl-sn-glycero-3-phosphoglycerol (n-C16:0) + Palmitoyl-ACP (n-C16:0ACP) → Acyl carrier protein + Phosphatidylglycerol (dihexadecanoyl, n-C16:0) | cytosol | - | PP_1700 | -
2 acyl acyl carrier protein glycerophospho glycerol acyltransferase  n C160 | 2-Acyl-sn-glycero-3-phosphoglycerol (n-C16:1) + Cis-hexadec-9-enoyl-[acyl-carrier protein] (n-C16:1) → Acyl carrier protein + Phosphatidylglycerol (dihexadec-9-enoyl, n-C16:1) | cytosol | - | PP_1700 | -
Cyclopropane fatty acid synthase (Phosphatidylglycerol, n-C16:0) | 2 S-Adenosyl-L-methionine + Phosphatidylglycerol (dihexadec-9-enoyl, n-C16:1) → 2 S-Adenosyl-L-homocysteine + Cyclopropane phosphatidylglycerol (dihexadec-9,10-cyclo-anoyl, n-C16:0 cyclo) + 2 H+ | cytosol | 2.1.1.79 | PP_2734 or PP_5365 | -
2 acyl acyl carrier protein glycerophospho glycerol acyltransferase  n C160 | 2-Acyl-sn-glycero-3-phosphoglycerol (n-C18:0) + Octadecanoyl-ACP (n-C18:0ACP) → Acyl carrier protein + Phosphatidylglycerol (dioctadecanoyl, n-C18:0) | cytosol | - | PP_1700 | -
2 acyl acyl carrier protein glycerophospho glycerol acyltransferase  n C160 | 2-Acyl-sn-glycero-3-phosphoglycerol (n-C18:1) + Cis-octadec-11-enoyl-[acyl-carrier protein] (n-C18:1) → Acyl carrier protein + Phosphatidylglycerol (dioctadec-11-enoyl, n-C18:1) | cytosol | - | PP_1700 | -
Cyclopropane fatty acid synthase (Phosphatidylglycerol, n-C18:0) | 2 S-Adenosyl-L-methionine + Phosphatidylglycerol (dioctadec-11-enoyl, n-C18:1) → 2 S-Adenosyl-L-homocysteine + Cyclopropane phosphatidylglycerol (dioctadec-11,12-cyclo-anoyl, n-C18:0 cyclo) + 2 H+ | cytosol | 2.1.1.79 | PP_2734 | -
2 acyl acyl carrier protein glycerophospho glycerol acyltransferase  n C160 | 2-Acyl-sn-glycero-3-phosphoethanolamine (n-C16:0) + Palmitoyl-ACP (n-C16:0ACP) → Acyl carrier protein + Phosphatidylethanolamine (dihexadecanoyl, n-C16:0) | cytosol | - | PP_1700 | -
2 acyl acyl carrier protein glycerophospho glycerol acyltransferase  n C160 | 2-Acyl-sn-glycero-3-phosphoethanolamine (n-C16:1) + Cis-hexadec-9-enoyl-[acyl-carrier protein] (n-C16:1) → Acyl carrier protein + Phosphatidylethanolamine (dihexadec-9enoyl, n-C16:1) | cytosol | - | PP_1700 | -
Cyclopropane fatty acid synthase (Phosphatidylethanolamine, n-C16:0) | 2 S-Adenosyl-L-methionine + Phosphatidylethanolamine (dihexadec-9enoyl, n-C16:1) → 2 S-Adenosyl-L-homocysteine + Cyclopropane phosphatidylethanolamine (dihexadec-9,10-cyclo-anoyl, n-C16:0 cyclo) + 2 H+ | cytosol | 2.1.1.79 | PP_2734 or PP_5365 | -
2 acyl acyl carrier protein glycerophospho glycerol acyltransferase  n C160 | 2-Acyl-sn-glycero-3-phosphoethanolamine (n-C18:0) + Octadecanoyl-ACP (n-C18:0ACP) → Acyl carrier protein + Phosphatidylethanolamine (dioctadecanoyl, n-C18:0) | cytosol | - | PP_1700 | -
2 acyl acyl carrier protein glycerophospho glycerol acyltransferase  n C160 | 2-Acyl-sn-glycero-3-phosphoethanolamine (n-C18:1) + Cis-octadec-11-enoyl-[acyl-carrier protein] (n-C18:1) → Acyl carrier protein + Phosphatidylethanolamine (dioctadec-11-enoyl, n-C18:1) | cytosol | - | PP_1700 | -
Cyclopropane fatty acid synthase (Phosphatidylethanolamine, n-C18:0) | 2 S-Adenosyl-L-methionine + Phosphatidylethanolamine (dioctadec-11-enoyl, n-C18:1) → 2 S-Adenosyl-L-homocysteine + Cyclopropane phosphatidylethanolamine (dioctadec-11,12-cyclo-anoyl, n-C18:0 cyclo) + 2 H+ | cytosol | 2.1.1.79 | PP_2734 | -
Acyl-(acyl carrier protein):phosphate acyltransferase (C12:0) | Dodecanoyl-ACP (n-C12:0ACP) + H+ + Phosphate → Acyl carrier protein + Dodecanoly-phosphate (n-C12:0) | cytosol | - | PP_1915 and PP_1912 | -
Acyl-phosphate:glycerol-3-phosphate acyltransferase (C12:0) | Dodecanoly-phosphate (n-C12:0) + Glycerol 3-phosphate → 1-dodecanoyl-sn-glycerol 3-phosphate + H+ + Phosphate | cytosol | - | PP_0391 | -
1-tetradecanoyl-sn-glycerol 3-phosphate O-acyltransferase (n-C12:0) | 1-dodecanoyl-sn-glycerol 3-phosphate + Dodecanoyl-ACP (n-C12:0ACP) → Acyl carrier protein + 1,2-didodecanoyl-sn-glycerol 3-phosphate | cytosol | 2.3.1.51 | PP_1844 or PP_0058 | -
Phosphatidate phosphatase (n-C12:0) | H2O + 1,2-didodecanoyl-sn-glycerol 3-phosphate → 1,2-Diacyl-sn-glycerol (didodecanoyl, n-C12:0) + Phosphate | cytosol | - | - | -
Diacylglycerol kinase (n-C12:0) | 1,2-Diacyl-sn-glycerol (didodecanoyl, n-C12:0) + ATP → ADP + H+ + 1,2-didodecanoyl-sn-glycerol 3-phosphate | cytosol | - | PP_1636 or PP_2973 | -
CDP-diacylglycerol synthetase (n-C12:0) | CTP + H+ + 1,2-didodecanoyl-sn-glycerol 3-phosphate → CDP-1,2-didodecanoylglycerol + Diphosphate | cytosol | 2.7.7.41 | PP_1596 | -
Phosphatidylglycerol synthase (n-C12:0) | CDP-1,2-didodecanoylglycerol + Glycerol 3-phosphate → CMP + H+ + Phosphatidylglycerophosphate (didodecanoyl, n-C12:0) | cytosol | 2.7.8.5 | PP_4097 | -
Phosphatidylglycerol phosphate phosphatase (n-C14:0) | H2O + Phosphatidylglycerophosphate (didodecanoyl, n-C12:0) → Phosphate + Phosphatidylglycerol (didodecanoyl, n-C12:0) | cytosol | 3.1.3.27 | PP_0520 | -
Phosphatidylserine syntase (n-C12:0) | CDP-1,2-didodecanoylglycerol + L-Serine → CMP + H+ + Phosphatidylserine (didodecanoyl, n-C12:0) | cytosol | 2.7.8.8 | PP_4677 or PP_3664 | -
Phosphatidylserine decarboxylase (n-C12:0) | H+ + Phosphatidylserine (didodecanoyl, n-C12:0) → CO2 + Phosphatidylethanolamine (didodecanoyl, n-C12:0) | cytosol | 4.1.1.65 | PP_4908 | -
Acyl-(acyl carrier protein):phosphate acyltransferase (C14:0) | H+ + Myristoyl-ACP (n-C14:0ACP) + Phosphate → Acyl carrier protein + Tetradecanoyl-phosphate (n-C14:0) | cytosol | - | PP_1915 and PP_1912 | -
Acyl-phosphate:glycerol-3-phosphate acyltransferase (C14:0) | Glycerol 3-phosphate + Tetradecanoyl-phosphate (n-C14:0) → 1-tetradecanoyl-sn-glycerol 3-phosphate + H+ + Phosphate | cytosol | - | PP_0391 | -
1-tetradecanoyl-sn-glycerol 3-phosphate O-acyltransferase (n-C14:0) | 1-tetradecanoyl-sn-glycerol 3-phosphate + Myristoyl-ACP (n-C14:0ACP) → Acyl carrier protein + 1,2-ditetradecanoyl-sn-glycerol 3-phosphate | cytosol | 2.3.1.51 | PP_1844 or PP_0058 | -
Phosphatidate phosphatase (n-C14:0) | H2O + 1,2-ditetradecanoyl-sn-glycerol 3-phosphate → 1,2-Diacyl-sn-glycerol (ditetradecanoyl, n-C14:0) + Phosphate | cytosol | - | - | -
Diacylglycerol kinase (n-C14:0) | 1,2-Diacyl-sn-glycerol (ditetradecanoyl, n-C14:0) + ATP → ADP + H+ + 1,2-ditetradecanoyl-sn-glycerol 3-phosphate | cytosol | - | PP_1636 or PP_2973 | -
CDP-diacylglycerol synthetase (n-C14:0) | CTP + H+ + 1,2-ditetradecanoyl-sn-glycerol 3-phosphate → CDP-1,2-ditetradecanoylglycerol + Diphosphate | cytosol | 2.7.7.41 | PP_1596 | -
Phosphatidylglycerol synthase (n-C14:0) | CDP-1,2-ditetradecanoylglycerol + Glycerol 3-phosphate → CMP + H+ + Phosphatidylglycerophosphate (ditetradecanoyl, n-C14:0) | cytosol | - | PP_4097 | -
Phosphatidylglycerol phosphate phosphatase (n-C14:0) | H2O + Phosphatidylglycerophosphate (ditetradecanoyl, n-C14:0) → Phosphate + Phosphatidylglycerol (ditetradecanoyl, n-C14:0) | cytosol | - | PP_0520 | -
Phosphatidylserine syntase (n-C14:0) | CDP-1,2-ditetradecanoylglycerol + L-Serine → CMP + H+ + Phosphatidylserine (ditetradecanoyl, n-C14:0) | cytosol | - | PP_3664 or PP_4677 | -
Phosphatidylserine decarboxylase (n-C14:0) | H+ + Phosphatidylserine (ditetradecanoyl, n-C14:0) → CO2 + Phosphatidylethanolamine (ditetradecanoyl, n-C14:0) | cytosol | - | PP_4908 | -
Acyl-(acyl carrier protein):phosphate acyltransferase (C14:1) | H+ + Phosphate + Cis-tetradec-7-enoyl-[acyl-carrier protein] (n-C14:1) → Acyl carrier protein + Tetradecanoyl-phosphate (n-C14:1) | cytosol | - | PP_1915 and PP_1912 | -
Acyl-phosphate:glycerol-3-phosphate acyltransferase (C14:1) | Glycerol 3-phosphate + Tetradecanoyl-phosphate (n-C14:1) → 1-tetradec-7-enoyl-sn-glycerol 3-phosphate + H+ + Phosphate | cytosol | - | PP_0391 | -
1-tetradec-7-enoyl-sn-glycerol 3-phosphate O-acyltransferase (n-C14:1) | 1-tetradec-7-enoyl-sn-glycerol 3-phosphate + Cis-tetradec-7-enoyl-[acyl-carrier protein] (n-C14:1) → Acyl carrier protein + 1,2-ditetradec-7-enoyl-sn-glycerol 3-phosphate | cytosol | 2.3.1.51 | PP_0058 or PP_1844 | -
Phosphatidate phosphatase (n-C14:1) | H2O + 1,2-ditetradec-7-enoyl-sn-glycerol 3-phosphate → 1,2-Diacyl-sn-glycerol (ditetradec-7-enoyl, n-C14:1) + Phosphate | cytosol | - | - | -
Diacylglycerol kinase (n-C14:1) | 1,2-Diacyl-sn-glycerol (ditetradec-7-enoyl, n-C14:1) + ATP → ADP + H+ + 1,2-ditetradec-7-enoyl-sn-glycerol 3-phosphate | cytosol | - | PP_2973 or PP_1636 | -
CDP-diacylglycerol synthetase (n-C14:1) | CTP + H+ + 1,2-ditetradec-7-enoyl-sn-glycerol 3-phosphate → CDP-1,2-ditetradec-7-enoylglycerol + Diphosphate | cytosol | 2.7.7.41 | PP_1596 | -
Phosphatidylglycerol synthase (n-C14:1) | CDP-1,2-ditetradec-7-enoylglycerol + Glycerol 3-phosphate → CMP + H+ + Phosphatidylglycerophosphate (ditetradec-7-enoyl, n-C14:1) | cytosol | - | PP_4097 | -
Phosphatidylglycerol phosphate phosphatase (n-C14:1) | H2O + Phosphatidylglycerophosphate (ditetradec-7-enoyl, n-C14:1) → Phosphate + Phosphatidylglycerol (ditetradec-7-enoyl, n-C14:1) | cytosol | - | PP_0520 | -
Phosphatidylserine syntase (n-C14:1) | CDP-1,2-ditetradec-7-enoylglycerol + L-Serine → CMP + H+ + Phosphatidylserine (ditetradec-7-enoyl, n-C14:1) | cytosol | - | PP_3664 or PP_4677 | -
Phosphatidylserine decarboxylase (n-C14:1) | H+ + Phosphatidylserine (ditetradec-7-enoyl, n-C14:1) → CO2 + Phosphatidylethanolamine (ditetradec-7-enoyl, n-C14:1) | cytosol | - | PP_4908 | -
Acyl-(acyl carrier protein):phosphate acyltransferase (C16:0) | H+ + Palmitoyl-ACP (n-C16:0ACP) + Phosphate → Acyl carrier protein + Hexadecanoyl-phosphate (n-C16:0) | cytosol | - | PP_1915 and PP_1912 | -
Acyl-phosphate:glycerol-3-phosphate acyltransferase (C16:0) | Glycerol 3-phosphate + Hexadecanoyl-phosphate (n-C16:0) → 1-hexadecanoyl-sn-glycerol 3-phosphate + H+ + Phosphate | cytosol | - | PP_0391 | -
1-hexadecanoyl-sn-glycerol 3-phosphate O-acyltransferase (n-C16:0) | 1-hexadecanoyl-sn-glycerol 3-phosphate + Palmitoyl-ACP (n-C16:0ACP) → Acyl carrier protein + 1,2-dihexadecanoyl-sn-glycerol 3-phosphate | cytosol | 2.3.1.51 | PP_1844 or PP_0058 | -
Phosphatidate phosphatase (n-C16:0) | H2O + 1,2-dihexadecanoyl-sn-glycerol 3-phosphate → 1,2-Diacyl-sn-glycerol (dihexadecanoyl, n-C16:0) + Phosphate | cytosol | 3.1.3.4 | - | -
Diacylglycerol kinase (n-C16:0) | 1,2-Diacyl-sn-glycerol (dihexadecanoyl, n-C16:0) + ATP → ADP + H+ + 1,2-dihexadecanoyl-sn-glycerol 3-phosphate | cytosol | 2.7.1.107 | PP_1636 or PP_2973 or PP_2125 | -
CDP-diacylglycerol synthetase (n-C16:0) | CTP + H+ + 1,2-dihexadecanoyl-sn-glycerol 3-phosphate → CDP-1,2-dihexadecanoylglycerol + Diphosphate | cytosol | 2.7.7.41 | PP_1596 | -
Phosphatidylglycerol synthase (n-C16:0) | CDP-1,2-dihexadecanoylglycerol + Glycerol 3-phosphate → CMP + H+ + Phosphatidylglycerophosphate (dihexadecanoyl, n-C16:0) | cytosol | 2.7.8.5 | PP_4097 | -
Phosphatidylglycerol phosphate phosphatase (n-C16:0) | H2O + Phosphatidylglycerophosphate (dihexadecanoyl, n-C16:0) → Phosphate + Phosphatidylglycerol (dihexadecanoyl, n-C16:0) | cytosol | 3.1.3.27 | PP_0520 | -
Phosphatidylserine syntase (n-C16:0) | CDP-1,2-dihexadecanoylglycerol + L-Serine → CMP + H+ + Phosphatidylserine (dihexadecanoyl, n-C16:0) | cytosol | 2.7.8.8 | PP_4677 or PP_3664 | -
Phosphatidylserine decarboxylase (n-C16:0) | H+ + Phosphatidylserine (dihexadecanoyl, n-C16:0) → CO2 + Phosphatidylethanolamine (dihexadecanoyl, n-C16:0) | cytosol | 4.1.1.65 | PP_4908 | -
Acyl-(acyl carrier protein):phosphate acyltransferase (C16:1) | H+ + Cis-hexadec-9-enoyl-[acyl-carrier protein] (n-C16:1) + Phosphate → Acyl carrier protein + Hexadecanoyl-phosphate (n-C16:1) | cytosol | - | PP_1915 and PP_1912 | -
Acyl-phosphate:glycerol-3-phosphate acyltransferase (C16:1) | Glycerol 3-phosphate + Hexadecanoyl-phosphate (n-C16:1) → 1-hexadec-9-enoyl-sn-glycerol 3-phosphate + H+ + Phosphate | cytosol | - | PP_0391 | -
1-hexadec-7-enoyl-sn-glycerol 3-phosphate O-acyltransferase (n-C16:1) | 1-hexadec-9-enoyl-sn-glycerol 3-phosphate + Cis-hexadec-9-enoyl-[acyl-carrier protein] (n-C16:1) → Acyl carrier protein + 1,2-dihexadec-9-enoyl-sn-glycerol 3-phosphate | cytosol | 2.3.1.51 | PP_1844 or PP_0058 | -
Phosphatidate phosphatase (n-C16:1) | H2O + 1,2-dihexadec-9-enoyl-sn-glycerol 3-phosphate → 1,2-Diacyl-sn-glycerol (dihexadec-9-enoyl, n-C16:1) + Phosphate | cytosol | - | - | -
Diacylglycerol kinase (n-C16:1) | 1,2-Diacyl-sn-glycerol (dihexadec-9-enoyl, n-C16:1) + ATP → ADP + H+ + 1,2-dihexadec-9-enoyl-sn-glycerol 3-phosphate | cytosol | - | PP_1636 or PP_2973 | -
CDP-diacylglycerol synthetase (n-C16:1) | CTP + H+ + 1,2-dihexadec-9-enoyl-sn-glycerol 3-phosphate → CDP-1,2-dihexadec-9-enoylglycerol + Diphosphate | cytosol | 2.7.7.41 | PP_1596 | -
Phosphatidylglycerol synthase (n-C16:1) | CDP-1,2-dihexadec-9-enoylglycerol + Glycerol 3-phosphate → CMP + H+ + Phosphatidylglycerophosphate (dihexadec-9-enoyl, n-C16:1) | cytosol | 2.7.8.5 | PP_4097 | -
Phosphatidylglycerol phosphate phosphatase (n-C16:1) | H2O + Phosphatidylglycerophosphate (dihexadec-9-enoyl, n-C16:1) → Phosphate + Phosphatidylglycerol (dihexadec-9-enoyl, n-C16:1) | cytosol | 3.1.3.27 | PP_0520 | -
Phosphatidylserine syntase (n-C16:1) | CDP-1,2-dihexadec-9-enoylglycerol + L-Serine → CMP + H+ + Phosphatidylserine (dihexadec-9-enoyl, n-C16:1) | cytosol | 2.7.8.8 | PP_4677 or PP_3664 | -
Phosphatidylserine decarboxylase (n-C16:1) | H+ + Phosphatidylserine (dihexadec-9-enoyl, n-C16:1) → CO2 + Phosphatidylethanolamine (dihexadec-9enoyl, n-C16:1) | cytosol | 4.1.1.65 | PP_4908 | -
Acyl-(acyl carrier protein):phosphate acyltransferase (C18:0) | H+ + Octadecanoyl-ACP (n-C18:0ACP) + Phosphate → Acyl carrier protein + Octadecanoyl-phosphate (n-C18:0) | cytosol | - | PP_1915 and PP_1912 | -
Acyl-phosphate:glycerol-3-phosphate acyltransferase (C18:0) | Glycerol 3-phosphate + Octadecanoyl-phosphate (n-C18:0) → 1-octadecanoyl-sn-glycerol 3-phosphate + H+ + Phosphate | cytosol | - | PP_0391 | -
1-octadecanoyl-sn-glycerol 3-phosphate O-acyltransferase (n-C18:0) | 1-octadecanoyl-sn-glycerol 3-phosphate + Octadecanoyl-ACP (n-C18:0ACP) → Acyl carrier protein + 1,2-dioctadecanoyl-sn-glycerol 3-phosphate | cytosol | 2.3.1.51 | PP_1844 or PP_0058 | -
Phosphatidate phosphatase (n-C18:0) | H2O + 1,2-dioctadecanoyl-sn-glycerol 3-phosphate → 1,2-Diacyl-sn-glycerol (dioctadecanoyl, n-C18:0) + Phosphate | cytosol | - | - | -
Diacylglycerol kinase (n-C18:0) | 1,2-Diacyl-sn-glycerol (dioctadecanoyl, n-C18:0) + ATP → ADP + H+ + 1,2-dioctadecanoyl-sn-glycerol 3-phosphate | cytosol | - | PP_1636 or PP_2973 | -
CDP-diacylglycerol synthetase (n-C18:0) | CTP + H+ + 1,2-dioctadecanoyl-sn-glycerol 3-phosphate → CDP-1,2-dioctadecanoylglycerol + Diphosphate | cytosol | 2.7.7.41 | PP_1596 | -
Phosphatidylglycerol synthase (n-C18:0) | CDP-1,2-dioctadecanoylglycerol + Glycerol 3-phosphate → CMP + H+ + Phosphatidylglycerophosphate (dioctadecanoyl, n-C18:0) | cytosol | 2.7.8.5 | PP_4097 | -
Phosphatidylglycerol phosphate phosphatase (n-C18:0) | H2O + Phosphatidylglycerophosphate (dioctadecanoyl, n-C18:0) → Phosphate + Phosphatidylglycerol (dioctadecanoyl, n-C18:0) | cytosol | 3.1.3.27 | PP_0520 | -
Phosphatidylserine syntase (n-C18:0) | CDP-1,2-dioctadecanoylglycerol + L-Serine → CMP + H+ + Phosphatidylserine (dioctadecanoyl, n-C18:0) | cytosol | 2.7.8.8 | PP_3664 or PP_4677 | -
Phosphatidylserine decarboxylase (n-C18:0) | H+ + Phosphatidylserine (dioctadecanoyl, n-C18:0) → CO2 + Phosphatidylethanolamine (dioctadecanoyl, n-C18:0) | cytosol | 4.1.1.65 | PP_4908 | -
Acyl-(acyl carrier protein):phosphate acyltransferase (C18:1) | H+ + Cis-octadec-11-enoyl-[acyl-carrier protein] (n-C18:1) + Phosphate → Acyl carrier protein + Octadecanoyl-phosphate (n-C18:1) | cytosol | - | PP_1915 and PP_1912 | -
Acyl-phosphate:glycerol-3-phosphate acyltransferase (C18:1) | Glycerol 3-phosphate + Octadecanoyl-phosphate (n-C18:1) → 1-octadec-11-enoyl-sn-glycerol 3-phosphate + H+ + Phosphate | cytosol | - | PP_0391 | -
1-octadec-7-enoyl-sn-glycerol 3-phosphate O-acyltransferase (n-C18:1) | 1-octadec-11-enoyl-sn-glycerol 3-phosphate + Cis-octadec-11-enoyl-[acyl-carrier protein] (n-C18:1) → Acyl carrier protein + 1,2-dioctadec-11-enoyl-sn-glycerol 3-phosphate | cytosol | 2.3.1.51 | PP_1844 or PP_0058 | -
Phosphatidate phosphatase (n-C18:1) | H2O + 1,2-dioctadec-11-enoyl-sn-glycerol 3-phosphate → 1,2-Diacyl-sn-glycerol (dioctadec-11-enoyl, n-C18:1) + Phosphate | cytosol | - | - | -
Diacylglycerol kinase (n-C18:1) | 1,2-Diacyl-sn-glycerol (dioctadec-11-enoyl, n-C18:1) + ATP → ADP + H+ + 1,2-dioctadec-11-enoyl-sn-glycerol 3-phosphate | cytosol | - | PP_1636 or PP_2973 | -
CDP-diacylglycerol synthetase (n-C18:1) | CTP + H+ + 1,2-dioctadec-11-enoyl-sn-glycerol 3-phosphate → CDP-1,2-dioctadec-11-enoylglycerol + Diphosphate | cytosol | 2.7.7.41 | PP_1596 | -
Phosphatidylglycerol synthase (n-C18:1) | CDP-1,2-dioctadec-11-enoylglycerol + Glycerol 3-phosphate → CMP + H+ + Phosphatidylglycerophosphate (dioctadec-11-enoyl, n-C18:1) | cytosol | 2.7.8.5 | PP_4097 | -
Phosphatidylglycerol phosphate phosphatase (n-C18:1) | H2O + Phosphatidylglycerophosphate (dioctadec-11-enoyl, n-C18:1) → Phosphate + Phosphatidylglycerol (dioctadec-11-enoyl, n-C18:1) | cytosol | 3.1.3.27 | PP_0520 | -
Phosphatidylserine syntase (n-C18:1) | CDP-1,2-dioctadec-11-enoylglycerol + L-Serine → CMP + H+ + Phosphatidylserine (dioctadec-11-enoyl, n-C18:1) | cytosol | 2.7.8.8 | PP_4677 or PP_3664 | -
Phosphatidylserine decarboxylase (n-C18:1) | H+ + Phosphatidylserine (dioctadec-11-enoyl, n-C18:1) → CO2 + Phosphatidylethanolamine (dioctadec-11-enoyl, n-C18:1) | cytosol | 4.1.1.65 | PP_4908 | -
Apolipoprotein N-acyltransferase (phosphatidylethanolamine, periplasm) | Applipoprotein + Phosphatidylethanolamine (dihexadecanoyl, n-C16:0) → 2-Acyl-sn-glycero-3-phosphoethanolamine (n-C16:0) + Lipoprotein | periplasm | - | PP_4790 and PP_5226 | -
Apolipoprotein N acyltransferase  phosphatidylethanolamine  periplasm | Applipoprotein + Phosphatidylethanolamine (dihexadec-9enoyl, n-C16:1) → 2-Acyl-sn-glycero-3-phosphoethanolamine (n-C16:1) + Lipoprotein acylated C161 | periplasm | - | PP_4790 and PP_5226 | -
Apolipoprotein N acyltransferase  phosphatidylethanolamine  periplasm | Applipoprotein + Phosphatidylethanolamine (dioctadecanoyl, n-C18:0) → 2-Acyl-sn-glycero-3-phosphoethanolamine (n-C18:0) + Lipoprotein acylated C180 | periplasm | - | PP_4790 and PP_5226 | -
Apolipoprotein N acyltransferase  phosphatidylethanolamine  periplasm | Applipoprotein + Phosphatidylethanolamine (dioctadec-11-enoyl, n-C18:1) → 2-Acyl-sn-glycero-3-phosphoethanolamine (n-C18:1) + Lipoprotein acylated C181 | periplasm | - | PP_4790 and PP_5226 | -
Glycerophosphodiester phosphodiesterase (Glycerophosphoethanolamine) | Sn-Glycero-3-phosphoethanolamine + H2O → Ethanolamine + H+ + Glycerol 3-phosphate | cytosol | 3.1.4.2, 3.1.4.46 | PP_2152 | -
Glycerol-3-phosphate acyltransferase (C12:0) | Dodecanoyl-ACP (n-C12:0ACP) + Glycerol 3-phosphate → 1-dodecanoyl-sn-glycerol 3-phosphate + Acyl carrier protein | cytosol | 2.3.1.15 | PP_1520 | -
Glycerol-3-phosphate acyltransferase (C14:0) | Glycerol 3-phosphate + Myristoyl-ACP (n-C14:0ACP) → 1-tetradecanoyl-sn-glycerol 3-phosphate + Acyl carrier protein | cytosol | 2.3.1.15 | PP_1520 | -
Glycerol-3-phosphate acyltransferase (C14:1) | Glycerol 3-phosphate + Cis-tetradec-7-enoyl-[acyl-carrier protein] (n-C14:1) → 1-tetradec-7-enoyl-sn-glycerol 3-phosphate + Acyl carrier protein | cytosol | 2.3.1.15 | PP_1520 | -
Glycerol-3-phosphate acyltransferase (C16:0) | Glycerol 3-phosphate + Palmitoyl-ACP (n-C16:0ACP) → 1-hexadecanoyl-sn-glycerol 3-phosphate + Acyl carrier protein | cytosol | 2.3.1.15 | PP_1520 | -
Glycerol-3-phosphate acyltransferase (C16:1) | Glycerol 3-phosphate + Cis-hexadec-9-enoyl-[acyl-carrier protein] (n-C16:1) → 1-hexadec-9-enoyl-sn-glycerol 3-phosphate + Acyl carrier protein | cytosol | 2.3.1.15 | PP_1520 | -
Glycerol-3-phosphate acyltransferase (C18:0) | Glycerol 3-phosphate + Octadecanoyl-ACP (n-C18:0ACP) → 1-octadecanoyl-sn-glycerol 3-phosphate + Acyl carrier protein | cytosol | 2.3.1.15 | PP_1520 | -
Glycerol-3-phosphate acyltransferase (C18:1) | Glycerol 3-phosphate + Cis-octadec-11-enoyl-[acyl-carrier protein] (n-C18:1) → 1-octadec-11-enoyl-sn-glycerol 3-phosphate + Acyl carrier protein | cytosol | 2.3.1.15 | PP_1520 | -
Glycerophosphodiester phosphodiesterase (Glycerophosphoglycerol) | Glycerophosphoglycerol + H2O → H+ + Glycerol 3-phosphate + Glycerol | cytosol | 3.1.4.46 | PP_2152 | -
Phosphatidylglycerol phosphate phosphatase (periplasm, n-C14:0) | H2O + Phosphatidylglycerophosphate (didodecanoyl, n-C12:0) → Phosphate + Phosphatidylglycerol (didodecanoyl, n-C12:0) | periplasm | 3.1.3.27 | PP_0520 | -
Cardiolipin synthase (periplasmic, n-C12:0) | 2 Phosphatidylglycerol (didodecanoyl, n-C12:0) ⇌ Cardiolipin (tetradodecanoyl, n-C12:0) + Glycerol | periplasm | - | PP_5364 or PP_3264 | -
Cardiolipin hydrolase (periplasm, n-C12:0) | Cardiolipin (tetradodecanoyl, n-C12:0) + H2O → H+ + Phosphatidylglycerol (didodecanoyl, n-C12:0) + 1,2-didodecanoyl-sn-glycerol 3-phosphate | periplasm | - | - | -
Cardiolipin synthase (periplasmic, n-C14:0) | 2 Phosphatidylglycerol (ditetradecanoyl, n-C14:0) ⇌ Cardiolipin (tetratetradecanoyl, n-C14:0) + Glycerol | periplasm | - | PP_3264 or PP_5364 | -
Cardiolipin hydrolase (periplasm, n-C14:0) | Cardiolipin (tetratetradecanoyl, n-C14:0) + H2O → H+ + Phosphatidylglycerol (ditetradecanoyl, n-C14:0) + 1,2-ditetradecanoyl-sn-glycerol 3-phosphate | periplasm | - | - | -
Cardiolipin synthase (periplasmic, n-C14:1) | 2 Phosphatidylglycerol (ditetradec-7-enoyl, n-C14:1) ⇌ Cardiolipin (tetratetradec-7-enoyl, n-C14:1) + Glycerol | periplasm | - | PP_5364 or PP_3264 | -
Cardiolipin hydrolase (periplasm, n-C14:1) | Cardiolipin (tetratetradec-7-enoyl, n-C14:1) + H2O → H+ + Phosphatidylglycerol (ditetradec-7-enoyl, n-C14:1) + 1,2-ditetradec-7-enoyl-sn-glycerol 3-phosphate | periplasm | - | - | -
Cardiolipin synthase (periplasmic, n-C16:0) | 2 Phosphatidylglycerol (dihexadecanoyl, n-C16:0) ⇌ Cardiolipin (tetrahexadecanoyl, n-C16:0) + Glycerol | periplasm | - | PP_5364 or PP_3264 | -
Cardiolipin hydrolase (periplasm, n-C16:0) | Cardiolipin (tetrahexadecanoyl, n-C16:0) + H2O → H+ + Phosphatidylglycerol (dihexadecanoyl, n-C16:0) + 1,2-dihexadecanoyl-sn-glycerol 3-phosphate | periplasm | - | - | -
Apolipoprotein N-acyltransferase (phosphatidylglycerol, periplasm) | Applipoprotein + Phosphatidylglycerol (dihexadecanoyl, n-C16:0) → 2-Acyl-sn-glycero-3-phosphoglycerol (n-C16:0) + Lipoprotein | periplasm | - | PP_4790 and PP_5226 | -
Phospholipase A1 (phosphatidylglycerol, n-C16:0) (periplasm) | H2O + Phosphatidylglycerol (dihexadecanoyl, n-C16:0) → 2-Acyl-sn-glycero-3-phosphoglycerol (n-C16:0) + H+ + Hexadecanoate (n-C16:0) | periplasm | - | - | -
Phospholipase A2 (phosphatidylglycerol, n-C16:0) (periplasm) | H2O + Phosphatidylglycerol (dihexadecanoyl, n-C16:0) → 1-Acyl-sn-glycero-3-phosphoglycerol (n-C16:0) + H+ + Hexadecanoate (n-C16:0) | periplasm | - | - | -
Lysophospholipase L1 (2-acylglycerophosphoglycerol, n-C16:0) (periplasm) | 1-Acyl-sn-glycero-3-phosphoglycerol (n-C16:0) + H2O → Glycerophosphoglycerol + H+ + Hexadecanoate (n-C16:0) | periplasm | - | PP_2318 | -
Cardiolipin synthase (periplasmic, n-C16:1) | 2 Phosphatidylglycerol (dihexadec-9-enoyl, n-C16:1) ⇌ Cardiolipin (tetrahexadec-9-enoyl, n-C16:1) + Glycerol | periplasm | - | PP_5364 or PP_3264 | -
Cardiolipin hydrolase (periplasm, n-C16:1) | Cardiolipin (tetrahexadec-9-enoyl, n-C16:1) + H2O → H+ + Phosphatidylglycerol (dihexadec-9-enoyl, n-C16:1) + 1,2-dihexadec-9-enoyl-sn-glycerol 3-phosphate | periplasm | - | - | -
Apolipoprotein N acyltransferase  phosphatidylglycerol  periplasm | Applipoprotein + Phosphatidylglycerol (dihexadec-9-enoyl, n-C16:1) → 2-Acyl-sn-glycero-3-phosphoglycerol (n-C16:1) + Lipoprotein acylated C161 | periplasm | - | PP_4790 and PP_5226 | -
Phospholipase A1 (phosphatidylglycerol, n-C16:1) (periplasm) | H2O + Phosphatidylglycerol (dihexadec-9-enoyl, n-C16:1) → 2-Acyl-sn-glycero-3-phosphoglycerol (n-C16:1) + H+ + Hexadecenoate (n-C16:1) | periplasm | - | - | -
Phospholipase A2 (phosphatidylglycerol, n-C16:1) (periplasm) | H2O + Phosphatidylglycerol (dihexadec-9-enoyl, n-C16:1) → 1-Acyl-sn-glycero-3-phosphoglycerol (n-C16:1) + H+ + Hexadecenoate (n-C16:1) | periplasm | - | - | -
Lysophospholipase L1 (2-acylglycerophosphoglycerol, n-C16:1) (periplasm) | 1-Acyl-sn-glycero-3-phosphoglycerol (n-C16:1) + H2O → Glycerophosphoglycerol + H+ + Hexadecenoate (n-C16:1) | periplasm | - | PP_2318 | -
Cardiolipin synthase (periplasmic, n-C18:0) | 2 Phosphatidylglycerol (dioctadecanoyl, n-C18:0) ⇌ Cardiolipin (tetraoctadecanoyl, n-C18:0) + Glycerol | periplasm | - | PP_5364 or PP_3264 | -
Cardiolipin hydrolase (periplasm, n-C18:0) | Cardiolipin (tetraoctadecanoyl, n-C18:0) + H2O → H+ + Phosphatidylglycerol (dioctadecanoyl, n-C18:0) + 1,2-dioctadecanoyl-sn-glycerol 3-phosphate | periplasm | - | - | -
Apolipoprotein N acyltransferase  phosphatidylglycerol  periplasm | Applipoprotein + Phosphatidylglycerol (dioctadecanoyl, n-C18:0) → 2-Acyl-sn-glycero-3-phosphoglycerol (n-C18:0) + Lipoprotein acylated C180 | periplasm | - | PP_4790 and PP_5226 | -
Phospholipase A1 (phosphatidylglycerol, n-C18:0) (periplasm) | H2O + Phosphatidylglycerol (dioctadecanoyl, n-C18:0) → 2-Acyl-sn-glycero-3-phosphoglycerol (n-C18:0) + H+ + Octadecanoate (n-C18:0) | periplasm | - | - | -
Phospholipase A2 (phosphatidylglycerol, n-C18:0) (periplasm) | H2O + Phosphatidylglycerol (dioctadecanoyl, n-C18:0) → 1-Acyl-sn-glycero-3-phosphoglycerol (n-C18:0) + H+ + Octadecanoate (n-C18:0) | periplasm | - | - | -
Lysophospholipase L1 (2-acylglycerophosphoglycerol, n-C18:0) (periplasm) | 1-Acyl-sn-glycero-3-phosphoglycerol (n-C18:0) + H2O → Glycerophosphoglycerol + H+ + Octadecanoate (n-C18:0) | periplasm | - | PP_2318 | -
Cardiolipin synthase (periplasmic, n-C18:1) | 2 Phosphatidylglycerol (dioctadec-11-enoyl, n-C18:1) ⇌ Cardiolipin (tetraoctadec-11-enoyl, n-C18:1) + Glycerol | periplasm | - | PP_5364 or PP_3264 | -
Cardiolipin hydrolase (periplasm, n-C18:1) | Cardiolipin (tetraoctadec-11-enoyl, n-C18:1) + H2O → H+ + 1,2-dioctadec-11-enoyl-sn-glycerol 3-phosphate + Phosphatidylglycerol (dioctadec-11-enoyl, n-C18:1) | periplasm | - | - | -
Apolipoprotein N acyltransferase  phosphatidylglycerol  periplasm | Applipoprotein + Phosphatidylglycerol (dioctadec-11-enoyl, n-C18:1) → 2-Acyl-sn-glycero-3-phosphoglycerol (n-C18:1) + Lipoprotein acylated C181 | periplasm | - | PP_4790 and PP_5226 | -
Phospholipase A1  phosphatidylglycerol  n C181   periplasm | H2O + Phosphatidylglycerol (dioctadec-11-enoyl, n-C18:1) → 2-Acyl-sn-glycero-3-phosphoglycerol (n-C18:1) + H+ + Vaccenic acid | periplasm | - | - | -
Phospholipase A2  phosphatidylglycerol  n C181   periplasm | H2O + Phosphatidylglycerol (dioctadec-11-enoyl, n-C18:1) → 1-Acyl-sn-glycero-3-phosphoglycerol (n-C18:1) + H+ + Vaccenic acid | periplasm | - | - | -
Lysophospholipase L1  2 acylglycerophosphoglycerol  n C181   periplasm | 1-Acyl-sn-glycero-3-phosphoglycerol (n-C18:1) + H2O → Glycerophosphoglycerol + H+ + Vaccenic acid | periplasm | - | PP_2318 | -
Phosphatidylglycerol phosphate phosphatase (periplasm, n-C14:0) | H2O + Phosphatidylglycerophosphate (ditetradecanoyl, n-C14:0) → Phosphate + Phosphatidylglycerol (ditetradecanoyl, n-C14:0) | periplasm | - | PP_0520 | -
Phosphatidylglycerol phosphate phosphatase (periplasm, n-C14:1) | H2O + Phosphatidylglycerophosphate (ditetradec-7-enoyl, n-C14:1) → Phosphate + Phosphatidylglycerol (ditetradec-7-enoyl, n-C14:1) | periplasm | - | PP_0520 | -
Phosphatidylglycerol phosphate phosphatase (periplasm, n-C16:0) | H2O + Phosphatidylglycerophosphate (dihexadecanoyl, n-C16:0) → Phosphate + Phosphatidylglycerol (dihexadecanoyl, n-C16:0) | periplasm | 3.1.3.27 | PP_0520 | -
Phosphatidylglycerol phosphate phosphatase (periplasm, n-C16:1) | H2O + Phosphatidylglycerophosphate (dihexadec-9-enoyl, n-C16:1) → Phosphate + Phosphatidylglycerol (dihexadec-9-enoyl, n-C16:1) | periplasm | 3.1.3.27 | PP_0520 | -
Phosphatidylglycerol phosphate phosphatase (periplasm, n-C18:0) | H2O + Phosphatidylglycerophosphate (dioctadecanoyl, n-C18:0) → Phosphate + Phosphatidylglycerol (dioctadecanoyl, n-C18:0) | periplasm | 3.1.3.27 | PP_0520 | -
Phosphatidylglycerol phosphate phosphatase (periplasm, n-C18:1) | H2O + Phosphatidylglycerophosphate (dioctadec-11-enoyl, n-C18:1) → Phosphate + Phosphatidylglycerol (dioctadec-11-enoyl, n-C18:1) | periplasm | 3.1.3.27 | PP_0520 | -
Phospholipase A1 (phosphatidylethanolamine, n-C16:0) (periplasm) | H2O + Phosphatidylethanolamine (dihexadecanoyl, n-C16:0) → 2-Acyl-sn-glycero-3-phosphoethanolamine (n-C16:0) + H+ + Hexadecanoate (n-C16:0) | periplasm | 3.1.1.32 | - | -
Phospholipase A1 (phosphatidylethanolamine, n-C16:1) (periplasm) | H2O + Phosphatidylethanolamine (dihexadec-9enoyl, n-C16:1) → 2-Acyl-sn-glycero-3-phosphoethanolamine (n-C16:1) + H+ + Hexadecenoate (n-C16:1) | periplasm | - | - | -
Phospholipase A1 (phosphatidylethanolamine, n-C18:0) (periplasm) | H2O + Phosphatidylethanolamine (dioctadecanoyl, n-C18:0) → 2-Acyl-sn-glycero-3-phosphoethanolamine (n-C18:0) + H+ + Octadecanoate (n-C18:0) | periplasm | 3.1.1.32 | - | -
Phospholipase A1  phosphatidylethanolamine  n C181   periplasm | H2O + Phosphatidylethanolamine (dioctadec-11-enoyl, n-C18:1) → 2-Acyl-sn-glycero-3-phosphoethanolamine (n-C18:1) + H+ + Vaccenic acid | periplasm | - | - | -
Phospholipase A2 (phosphatidylethanolamine, n-C16:0) (periplasm) | H2O + Phosphatidylethanolamine (dihexadecanoyl, n-C16:0) → 1-Acyl-sn-glycero-3-phosphoethanolamine (n-C16:0) + H+ + Hexadecanoate (n-C16:0) | periplasm | - | - | -
Lysophospholipase L1 (2-acylglycerophosphoethanolamine, n-C16:0) (periplasm) | 1-Acyl-sn-glycero-3-phosphoethanolamine (n-C16:0) + H2O → Sn-Glycero-3-phosphoethanolamine + H+ + Hexadecanoate (n-C16:0) | periplasm | - | PP_2318 | -
Phospholipase A2 (phosphatidylethanolamine, n-C16:1) (periplasm) | H2O + Phosphatidylethanolamine (dihexadec-9enoyl, n-C16:1) → 1-Acyl-sn-glycero-3-phosphoethanolamine (n-C16:1) + H+ + Hexadecenoate (n-C16:1) | periplasm | - | - | -
Lysophospholipase L1 (2-acylglycerophosphoethanolamine, n-C16:1) (periplasm) | 1-Acyl-sn-glycero-3-phosphoethanolamine (n-C16:1) + H2O → Sn-Glycero-3-phosphoethanolamine + H+ + Hexadecenoate (n-C16:1) | periplasm | - | PP_2318 | -
Phospholipase A2 (phosphatidylethanolamine, n-C18:0) (periplasm) | H2O + Phosphatidylethanolamine (dioctadecanoyl, n-C18:0) → 1-Acyl-sn-glycero-3-phosphoethanolamine (n-C18:0) + H+ + Octadecanoate (n-C18:0) | periplasm | - | - | -
Lysophospholipase L1 (2-acylglycerophosphoethanolamine, n-C18:0) (periplasm) | 1-Acyl-sn-glycero-3-phosphoethanolamine (n-C18:0) + H2O → Sn-Glycero-3-phosphoethanolamine + H+ + Octadecanoate (n-C18:0) | periplasm | - | PP_2318 | -
Phospholipase A2  phosphatidylethanolamine  n C181   periplasm | H2O + Phosphatidylethanolamine (dioctadec-11-enoyl, n-C18:1) → 1-Acyl-sn-glycero-3-phosphoethanolamine (n-C18:1) + H+ + Vaccenic acid | periplasm | - | - | -
Lysophospholipase L1  2 acylglycerophosphoethanolamine  n C181   periplasm | 1-Acyl-sn-glycero-3-phosphoethanolamine (n-C18:1) + H2O → Sn-Glycero-3-phosphoethanolamine + H+ + Vaccenic acid | periplasm | - | PP_2318 | -
Choline phosphate phosphatase | H2O + Choline phosphate → Choline + Phosphate | cytosol | 3.1.3.75 | PP_5130 | -
Ethanolamine phosphate phosphatase | H2O + Ethanolamine phosphate → Ethanolamine + Phosphate | cytosol | 3.1.3.75 | PP_5130 | -

Genes: PP_1700, PP_1915, PP_1912, PP_4790, PP_5226, PP_0391, PP_2734, PP_5365, PP_1520, PP_2152, PP_2318, PP_0520, PP_4097, PP_4908, PP_4677, PP_3664, PP_5130, PP_1844, PP_0058, PP_5364, PP_3264, PP_1636, PP_2973, PP_2125, PP_1596

Subsystem: Glycerophospholipid metabolism